glutaminebiosynthesis in an organism or community that the file does not name
Subsystem of PlantCoreMetabolism v2.1.0 (corihart/Thesis_code), a genome-scale metabolic model of an organism or community that the file does not name. It holds 3 reactions.

reaction | equation | compartment | EC | gene rule | PMID
GLUTAMINESYN-RXN:Glutamate--ammonia ligase | L-Glutamate + NH3 + ATP → L-Glutamine + ADP + Pi + 0.73 H+ | cytoplasm | 6.3.1.2 | - | - Closed in the default model.
GLUTAMINESYN-RXN:Glutamate--ammonia ligase | L-Glutamate + NH3 + ATP → L-Glutamine + Pi + ADP + 0.73 H+ | mitochondrion | 6.3.1.2 | - | - Closed in the default model.
GLUTAMINESYN-RXN:Glutamate--ammonia ligase | NH3 + L-Glutamate + ATP → L-Glutamine + Pi + ADP + 0.88 H+ | plastid | 6.3.1.2 | - | -